471876.6 (emmamglass/PATHGENN): Methane metabolism
Organism: Streptococcus pyogenes NZ131
7 reactions and 6 genes.
The model file names no subsystems; reactions are grouped by the subsystem or pathway that their identifiers have in BiGG, VMH, KEGG or MetaCyc, so a group may be only a fragment of its pathway.
The model names genes by KEGG entries, such as soz:Spy49_0898. These are probably homologs, not this organism's own genes.

1. 5,10-methylenetetrahydromethanopterin:glycine hydroxymethyltransferase (rxn15964_c), EC 2.1.2.-, 2.1.2.1
   H4MPT + L-Serine <=> 5,10-Methylenetetrahydromethanopterin + H2O + Glycine  (cytosol)
   Genes: soz:Spy49_0898

2. Phosphofructokinase (rxn34257_c), EC 2.7.1.11
   ATP + D-fructose-6-phosphate <=> D-fructose-1,6-bisphosphate + ADP + H+  (cytosol)
   Genes: spm:spyM18_1231

3. Fructose-Bisphosphate Aldolase, Putative (rxn31335_c), EC 4.1.2.13
   Glycerone-phosphate + Glyceraldehyde3-phosphate <=> D-fructose-1,6-bisphosphate  (cytosol)
   Genes: spy:SPy_1889

4. (2S)-Lactyl-2-Diphospho-5'-Guanosine:7,8-Didemethyl-8-Hydroxy-5-Deazariboflavin Lactylphosphotransferase (rxn16235_c), EC 2.7.8.28
   7,8-didemethyl-8-hydroxy-5-deazariboflavin + lactyl-(2)-diphospho-(5')-guanosine => 10-[(2S,3S,4R)-5-{[(1S)-1-carboxylatoethyl phosphonato]oxy}-2,3,4-trihydroxypentyl]-8-hydroxy- 2,4-dioxo-2H,3H,4H,10H-pyrimido[4,5-b]quinolin-3-ide + H+ + GMP  (cytosol)
   Genes: msj:MSSAC_0660

5. L-glutamate:coenzyme F420-0 ligase (GDP-forming) (rxn16236_c), EC 6.3.2.31
   L-Glutamate + GTP + 10-[(2S,3S,4R)-5-{[(1S)-1-carboxylatoethyl phosphonato]oxy}-2,3,4-trihydroxypentyl]-8-hydroxy- 2,4-dioxo-2H,3H,4H,10H-pyrimido[4,5-b]quinolin-3-ide => Coenzyme F420-1 + Phosphate + GDP + H+  (cytosol)
   Genes: soz:Spy49_0453

6. L-glutamate:coenzyme F420-1 ligase (GDP-forming) (rxn16237_c), EC 6.3.2.34
   Coenzyme F420-1 + L-Glutamate + GTP => Coenzyme F420 + Phosphate + GDP + H+  (cytosol)
   Genes: soz:Spy49_0453

7. S-FORMYLGLUTATHIONE-HYDROLASE-RXN (rxn38706_c), EC 3.1.2.12
   S-Formylglutathione + H2O <=> GSH + Formate + H+  (cytosol)
   Genes: pgi:PG_0425

Genes: soz:Spy49_0898, spm:spyM18_1231, msj:MSSAC_0660, spy:SPy_1889, soz:Spy49_0453, pgi:PG_0425